One subsystem of 43131.3 (emmamglass/ProbioticsAndWomensHealth), a genome-scale metabolic model of Tissierella praeacuta: 5 reactions and 9 genes.
The model file names no subsystems; reactions are grouped by the subsystem or pathway that their identifiers have in BiGG, VMH, KEGG or MetaCyc, so a group may be only a fragment of its pathway.
Gene identifiers with a prefix, such as cad:Curi_c29110, appear to be sequence matches in KEGG and can belong to other species.

reaction | equation | compartment | EC | gene rule | PMID
4-Hydroxybenzoate Carboxy-Lyase (Phenol-Forming) | 4-Hydroxybenzoate + H+ → Phenol + CO2 | cytosol | 4.1.1.61 | cad:Curi_c29110 | -
Acylamide aminohydrolase | Benzamide + H2O → NH3 + Benzoate | cytosol | 3.5.1.4 | pyc:TQ32_05600 or lagg:B0E33_10030 or vei:Veis_0353 | -
3-hydroxy-5-oxohexanoyl-CoA:acetate CoA-transferase | 3-Hydroxy-5-oxohexanoate + Acetyl-CoA ⇌ 3-Hydroxy-5-oxohexanoyl-CoA + Acetate | cytosol | 2.8.3.-, 2.8.3.8 | crs:FQB35_03410 or spoa:EQM13_03245 | -
vanillin:NAD oxidoreductase | Vanillin + H2O + NAD ⇌ Vanillate + NADH + 2 H+ | cytosol | 1.2.1.67 | pstg:E8M01_18255 or phr:C6569_00880 | -
(S)-2-Hydroxy-2-Phenylacetate:Acceptor 2-Oxidoreductase | (S)-Mandelate + FMN ⇌ Benzoylformate + FMNH2 | cytosol | 1.1.99.31 | bhm:D558_0941 | -

Genes: cad:Curi_c29110, pyc:TQ32_05600, lagg:B0E33_10030, vei:Veis_0353, crs:FQB35_03410, spoa:EQM13_03245, pstg:E8M01_18255, phr:C6569_00880, bhm:D558_0941

Subsystem: Aminobenzoate degradation